A KEGG organism pathway
Organism: Erysipelotrichaceae bacterium I46 (Prokaryotes > Bacteria > other Bacillota > unclassified Erysipelotrichaceae) (part 3 of 5)
The steps and any description are KEGG's general ones. This genome's genes are matched to them by orthology.

Reaction sequence 40 (genes listed for only part of it):
Step 3: dUTP <=> dUMP. dUTP + H2O <=> dUMP + Diphosphate (R02100, EC 3.6.1.23). Catalysed by dUTP diphosphatase: A4V01_10960.
Step 4: dUMP <=> dTMP. Reaction R02101 or R06613. No gene is listed for this step.
Step 5: dTMP <=> dTDP. ATP + dTMP <=> ADP + dTDP (R02094, EC 2.7.4.9). Catalysed by dTMP kinase: A4V01_01750.
Step 6: dTDP <=> dTTP. ATP + dTDP <=> ADP + dTTP (R02093, EC 2.7.4.6). Catalysed by nucleoside-diphosphate kinase: A4V01_18695.

Reaction sequence 41 (genes listed for only part of it):
Step 1: Ascorbate <=> L-Ascorbate 6-phosphate. Protein N(pi)-phospho-L-histidine + Ascorbate <=> Protein histidine + L-Ascorbate 6-phosphate (R07671, EC 2.7.1.194). Catalysed by ascorbate PTS system EIIA or EIIAB component: A4V01_03255, A4V01_04440, A4V01_05155, A4V01_18650; ascorbate PTS system EIIB component: A4V01_00855, A4V01_03265, A4V01_04450, A4V01_05160; ascorbate PTS system EIIC component: A4V01_00850, A4V01_03260, A4V01_04445, A4V01_05165.
Step 2: L-Ascorbate 6-phosphate <=> 3-Dehydro-L-gulonate 6-phosphate. L-Ascorbate 6-phosphate + H2O <=> 3-Dehydro-L-gulonate 6-phosphate (R07677, EC 3.1.1.-). Catalysed by L-ascorbate 6-phosphate lactonase: A4V01_04435.
Step 3: 3-Dehydro-L-gulonate 6-phosphate <=> L-Xylulose 5-phosphate. Reaction R07125. No gene is listed for this step.
Step 4: L-Xylulose 5-phosphate <=> L-Ribulose 5-phosphate. L-Ribulose 5-phosphate <=> L-Xylulose 5-phosphate (R03244, EC 5.1.3.22). Catalysed by L-ribulose-5-phosphate 3-epimerase: A4V01_04465.
Step 5: L-Ribulose 5-phosphate <=> D-Xylulose 5-phosphate (R05850, EC 5.1.3.4). Catalysed by L-ribulose-5-phosphate 4-epimerase: A4V01_03130, A4V01_03535, A4V01_04460, A4V01_06400.

Reaction sequence 42 (genes listed for only part of it):
Step 1: AMP <=> IMP. Reaction R00181. No gene is listed for this step.
Step 2: IMP <=> Inosine. IMP + H2O <=> Inosine + Orthophosphate (R01126, EC 3.1.3.5). Catalysed by 5'-nucleotidase: A4V01_12280.
Step 3: From the substrate of step 1: AMP <=> Adenosine. AMP + H2O <=> Adenosine + Orthophosphate (R00183, EC 3.1.3.5). Catalysed by 5'-nucleotidase: A4V01_12280.
Step 4: Adenosine <=> Inosine. Adenosine + H2O <=> Inosine + Ammonia (R01560, EC 3.5.4.4). Catalysed by purine-nucleoside/S-methyl-5'-thioadenosine phosphorylase / adenosine deaminase: A4V01_15575.
Step 5: Inosine <=> Hypoxanthine. Inosine + Orthophosphate <=> Hypoxanthine + alpha-D-Ribose 1-phosphate (R01863, EC 2.4.2.1). Catalysed by purine-nucleoside phosphorylase: A4V01_07210, A4V01_18615; purine-nucleoside phosphorylase: A4V01_16590; purine-nucleoside/S-methyl-5'-thioadenosine phosphorylase / adenosine deaminase: A4V01_15575.
Step 6: Hypoxanthine <=> Xanthine. Reaction R01768 or R01769. No gene is listed for this step.
Step 7: Xanthine <=> Urate. Reaction R02103 or R02107. No gene is listed for this step.

Reaction sequence 43:
Step 1: Chorismate <=> Prephenate (R01715, EC 5.4.99.5). Catalysed by chorismate mutase: A4V01_19055; chorismate mutase / prephenate dehydratase: A4V01_01515.
Step 2: Prephenate <=> Phenylpyruvate. Prephenate <=> Phenylpyruvate + H2O + CO2 (R01373, EC 4.2.1.51). Catalysed by chorismate mutase / prephenate dehydratase: A4V01_01515.
Step 3: Phenylpyruvate <=> L-Phenylalanine. L-Phenylalanine + 2-Oxoglutarate <=> Phenylpyruvate + L-Glutamate (R00694, EC 2.6.1.9). Catalysed by histidinol-phosphate aminotransferase: A4V01_07250.

Reaction sequence 44:
Step 1: Chorismate <=> Prephenate. Reaction R01715 (A4V01_19055, A4V01_01515), as in step 1 of reaction sequence 43.
Step 2: Prephenate <=> 3-(4-Hydroxyphenyl)pyruvate. Prephenate + NAD+ <=> 3-(4-Hydroxyphenyl)pyruvate + CO2 + NADH + H+ (R01728, EC 1.3.1.12). Catalysed by prephenate dehydrogenase: A4V01_01635.
Step 3: 3-(4-Hydroxyphenyl)pyruvate <=> L-Tyrosine. L-Tyrosine + 2-Oxoglutarate <=> 3-(4-Hydroxyphenyl)pyruvate + L-Glutamate (R00734, EC 2.6.1.9). Catalysed by histidinol-phosphate aminotransferase: A4V01_07250.

Reaction sequence 45:
Step 1: Dimethylallyl diphosphate + Isopentenyl diphosphate <=> Geranyl diphosphate. Dimethylallyl diphosphate + Isopentenyl diphosphate <=> Diphosphate + Geranyl diphosphate (R01658, EC 2.5.1.1). Catalysed by geranylgeranyl diphosphate synthase, type II: A4V01_12300.
Step 2: Geranyl diphosphate + Isopentenyl diphosphate <=> trans,trans-Farnesyl diphosphate. Geranyl diphosphate + Isopentenyl diphosphate <=> Diphosphate + trans,trans-Farnesyl diphosphate (R02003, EC 2.5.1.10). Catalysed by geranylgeranyl diphosphate synthase, type II: A4V01_12300.
Step 3: trans,trans-Farnesyl diphosphate + Isopentenyl diphosphate <=> Geranylgeranyl diphosphate. trans,trans-Farnesyl diphosphate + Isopentenyl diphosphate <=> Diphosphate + Geranylgeranyl diphosphate (R02061, EC 2.5.1.29). Catalysed by geranylgeranyl diphosphate synthase, type II: A4V01_12300.

Reaction sequence 46 (genes listed for only part of it):
Step 1: Pyruvate <=> (R)-2-Methylmalate. Reaction R07399. No gene is listed for this step.
Step 2: (R)-2-Methylmalate <=> 2-Methylmaleate. (R)-2-Methylmalate <=> 2-Methylmaleate + H2O (R03896, EC 4.2.1.35). Catalysed by 3-isopropylmalate/(R)-2-methylmalate dehydratase large subunit: A4V01_15475; 3-isopropylmalate/(R)-2-methylmalate dehydratase small subunit: A4V01_15470.
Step 3: 2-Methylmaleate <=> D-erythro-3-Methylmalate. 2-Methylmaleate + H2O <=> D-erythro-3-Methylmalate (R03898, EC 4.2.1.35). Catalysed by 3-isopropylmalate/(R)-2-methylmalate dehydratase large subunit: A4V01_15475; 3-isopropylmalate/(R)-2-methylmalate dehydratase small subunit: A4V01_15470.
Step 4: D-erythro-3-Methylmalate <=> 2-Oxobutanoate. 2-Oxobutanoate + CO2 + NADH + H+ <=> D-erythro-3-Methylmalate + NAD+ (R00994, EC 1.1.1.85). Catalysed by 3-isopropylmalate dehydrogenase: A4V01_15465.

Reaction sequence 47 (genes listed for only part of it):
Step 1: D-Galactose <=> alpha-D-Galactose (R10619, EC 5.1.3.3). Catalysed by aldose 1-epimerase: A4V01_19150.
Step 2: alpha-D-Galactose <=> alpha-D-Galactose 1-phosphate. ATP + alpha-D-Galactose <=> ADP + alpha-D-Galactose 1-phosphate (R01092, EC 2.7.1.6). Catalysed by galactokinase: A4V01_19155.
Step 3: alpha-D-Galactose 1-phosphate + UDP-glucose <=> UDP-alpha-D-galactose + D-Glucose 1-phosphate. Reaction R00955. No gene is listed for this step.
Step 4: UDP-alpha-D-galactose <=> UDP-glucose. Reaction R00291 (A4V01_21155, A4V01_21310), as in step 1 of reaction sequence 29.

Reaction sequence 48 (genes listed for only part of it):
Step 1: L-Methionine <=> S-Adenosyl-L-methionine. Orthophosphate + Diphosphate + S-Adenosyl-L-methionine <=> ATP + L-Methionine + H2O (R00177, EC 2.5.1.6). Catalysed by S-adenosylmethionine synthetase: A4V01_02040, A4V01_02715, A4V01_17030.
Step 2: S-Adenosyl-L-methionine <=> S-Adenosyl-L-homocysteine. Reaction R10404. No gene is listed for this step.
Step 3: S-Adenosyl-L-homocysteine <=> S-Ribosyl-L-homocysteine. S-Adenosyl-L-homocysteine + H2O <=> S-Ribosyl-L-homocysteine + Adenine (R00194, EC 3.2.2.9). Catalysed by adenosylhomocysteine nucleosidase: A4V01_03615, A4V01_11520.
Step 4: S-Ribosyl-L-homocysteine <=> L-Homocysteine. S-Ribosyl-L-homocysteine <=> (S)-4,5-Dihydroxypentane-2,3-dione + L-Homocysteine (R01291, EC 4.4.1.21). Catalysed by S-ribosylhomocysteine lyase: A4V01_00810.
Step 5: L-Homocysteine <=> L-Cystathionine. Reaction R10305. No gene is listed for this step.
Step 6: L-Cystathionine <=> L-Cysteine. Reaction R01001. No gene is listed for this step.

Reaction sequence 49 (genes listed for only part of it):
Step 1: D-Glucose 1-phosphate <=> dTDP-glucose. dTTP + D-Glucose 1-phosphate <=> Diphosphate + dTDP-glucose (R02328, EC 2.7.7.24). Catalysed by glucose-1-phosphate thymidylyltransferase: A4V01_21335.
Step 2: dTDP-glucose <=> dTDP-4-oxo-6-deoxy-D-glucose. dTDP-glucose <=> dTDP-4-oxo-6-deoxy-D-glucose + H2O (R06513, EC 4.2.1.46). Catalysed by dTDP-glucose 4,6-dehydratase: A4V01_21340.
Step 3: dTDP-4-oxo-6-deoxy-D-glucose <=> dTDP-4-dehydro-beta-L-rhamnose. Reaction R06514. No gene is listed for this step.
Step 4: dTDP-4-dehydro-beta-L-rhamnose <=> dTDP-L-rhamnose. dTDP-L-rhamnose + NADP+ <=> dTDP-4-dehydro-beta-L-rhamnose + NADPH + H+ (R02777, EC 1.1.1.133). Catalysed by dTDP-4-dehydrorhamnose reductase: A4V01_19360, A4V01_19395.

Reaction sequence 50 (genes listed for only part of it):
Step 1: 3-Phospho-D-glycerate <=> 3-Phosphonooxypyruvate. 3-Phospho-D-glycerate + NAD+ <=> 3-Phosphonooxypyruvate + NADH + H+ (R01513, EC 1.1.1.95). Catalysed by D-3-phosphoglycerate dehydrogenase / 2-oxoglutarate reductase: A4V01_06355, A4V01_18060, A4V01_21085.
Step 2: 3-Phosphonooxypyruvate <=> O-Phospho-L-serine. O-Phospho-L-serine + 2-Oxoglutarate <=> 3-Phosphonooxypyruvate + L-Glutamate (R04173, EC 2.6.1.52). Catalysed by phosphoserine aminotransferase: A4V01_18065.
Step 3: O-Phospho-L-serine <=> L-Serine. Reaction R00582. No gene is listed for this step.

Reaction sequence 51 (genes listed for only part of it):
Step 1: GMP <=> Guanosine. GMP + H2O <=> Guanosine + Orthophosphate (R01227, EC 3.1.3.5). Catalysed by 5'-nucleotidase: A4V01_12280.
Step 2: Guanosine <=> Guanine. Guanosine + Orthophosphate <=> Guanine + alpha-D-Ribose 1-phosphate (R02147, EC 2.4.2.1). Catalysed by purine-nucleoside phosphorylase: A4V01_07210, A4V01_18615; purine-nucleoside phosphorylase: A4V01_16590; purine-nucleoside/S-methyl-5'-thioadenosine phosphorylase / adenosine deaminase: A4V01_15575.
Step 3: Guanine <=> Xanthine. Reaction R01676. No gene is listed for this step.
Step 4: Xanthine <=> Urate. Reaction R02103 or R02107. No gene is listed for this step.

Further reactions:
* Hexanoyl-CoA <=> trans-Hex-2-enoyl-CoA. Hexanoyl-CoA + FAD <=> trans-Hex-2-enoyl-CoA + FADH2 (R04751, EC 1.3.8.1). Catalysed by butyryl-CoA dehydrogenase: A4V01_14700.
* 3-Oxohexanoyl-CoA <=> Butanoyl-CoA + Acetyl-CoA. Acetyl-CoA + Butanoyl-CoA <=> CoA + 3-Oxohexanoyl-CoA (R01177, EC 2.3.1.9). Catalysed by acetyl-CoA C-acetyltransferase: A4V01_14705, A4V01_14710.
* Butanoyl-CoA <=> Crotonoyl-CoA. Butanoyl-CoA + FAD <=> FADH2 + Crotonoyl-CoA (R01175, EC 1.3.8.1). Catalysed by butyryl-CoA dehydrogenase: A4V01_14700.
* Crotonoyl-CoA <=> (S)-3-Hydroxybutanoyl-CoA. (S)-3-Hydroxybutanoyl-CoA <=> Crotonoyl-CoA + H2O (R03026, EC 4.2.1.150). Catalysed by short-chain-enoyl-CoA hydratase: A4V01_14680.
* Acetoacetyl-CoA <=> Acetyl-CoA. 2 Acetyl-CoA <=> CoA + Acetoacetyl-CoA (R00238, EC 2.3.1.9). Catalysed by acetyl-CoA C-acetyltransferase: A4V01_14705, A4V01_14710.
* Fumarate <=> (S)-Malate. (S)-Malate <=> Fumarate + H2O (R01082, EC 4.2.1.2). Catalysed by fumarate hydratase, class II: A4V01_08180.
* Acetyl-CoA <=> Pyruvate. 2 Reduced ferredoxin + Acetyl-CoA + CO2 + 2 H+ <=> 2 Oxidized ferredoxin + Pyruvate + CoA (R01196, EC 1.2.7.1). Catalysed by pyruvate-ferredoxin/flavodoxin oxidoreductase: A4V01_07955.
* Acetyl-CoA <=> Pyruvate. Pyruvate + CoA + Oxidized flavodoxin <=> Acetyl-CoA + CO2 + Reduced flavodoxin (R10866, EC 1.2.8.1). Catalysed by pyruvate-ferredoxin/flavodoxin oxidoreductase: A4V01_07955.
* Pyruvate <=> Phosphoenolpyruvate. ATP + Pyruvate + Orthophosphate <=> AMP + Phosphoenolpyruvate + Diphosphate (R00206, EC 2.7.9.1). Catalysed by pyruvate, orthophosphate dikinase: A4V01_09130.
* (R)-3-Hydroxybutanoyl-CoA <=> Crotonoyl-CoA. (R)-3-Hydroxybutanoyl-CoA <=> Crotonoyl-CoA + H2O (R03027, EC 4.2.1.55). Catalysed by 3-hydroxybutyryl-CoA dehydratase: A4V01_00370.
* 2-Oxoglutarate <=> L-Glutamate. L-Glutamate + NADP+ + H2O <=> 2-Oxoglutarate + Ammonia + NADPH + H+ (R00248, EC 1.4.1.13, 1.4.1.4). Catalysed by glutamate dehydrogenase (NADP+): A4V01_09780, A4V01_11415; glutamate synthase (NADPH) small chain: A4V01_12170.
* D-Erythrose 4-phosphate + Glycerone phosphate <=> Sedoheptulose 1,7-bisphosphate. Sedoheptulose 1,7-bisphosphate <=> Glycerone phosphate + D-Erythrose 4-phosphate (R01829, EC 4.1.2.13). Catalysed by fructose-bisphosphate aldolase, class I: A4V01_14855; fructose-bisphosphate aldolase, class II: A4V01_00610, A4V01_01020, A4V01_01025, A4V01_01210, A4V01_01325, A4V01_01995, A4V01_03235, A4V01_04780, A4V01_05120, A4V01_05175, A4V01_05820, A4V01_09740, A4V01_17895, A4V01_18860.
* Dihydropteroate <=> Dihydrofolate. ATP + Dihydropteroate + L-Glutamate <=> ADP + Orthophosphate + Dihydrofolate (R02237, EC 6.3.2.12, 6.3.2.17). Catalysed by dihydrofolate synthase / folylpolyglutamate synthase: A4V01_04065.
* Dihydrofolate <=> Tetrahydrofolate. Tetrahydrofolate + NAD+ <=> Dihydrofolate + NADH + H+ (R00936, EC 1.5.1.3). Catalysed by dihydrofolate reductase: A4V01_12020.
* Dihydrofolate <=> Tetrahydrofolate. Tetrahydrofolate + NADP+ <=> Dihydrofolate + NADPH + H+ (R00939, EC 1.5.1.3). Catalysed by dihydrofolate reductase: A4V01_12020.
* 5'-Methylthioadenosine <=> 5-Methylthio-D-ribose. 5'-Methylthioadenosine + H2O <=> Adenine + 5-Methylthio-D-ribose (R01401, EC 3.2.2.9). Catalysed by adenosylhomocysteine nucleosidase: A4V01_03615, A4V01_11520.
* 5-Methylthio-D-ribose <=> S-Methyl-5-thio-D-ribose 1-phosphate. ATP + 5-Methylthio-D-ribose <=> ADP + S-Methyl-5-thio-D-ribose 1-phosphate (R04143, EC 2.7.1.100). Catalysed by 5-methylthioribose kinase: A4V01_21095.
* 5'-Methylthioadenosine <=> S-Methyl-5-thio-D-ribose 1-phosphate. 5'-Methylthioadenosine + Orthophosphate <=> Adenine + S-Methyl-5-thio-D-ribose 1-phosphate (R01402, EC 2.4.2.28). Catalysed by purine-nucleoside/S-methyl-5'-thioadenosine phosphorylase / adenosine deaminase: A4V01_15575.
* S-Methyl-5-thio-D-ribose 1-phosphate <=> S-Methyl-5-thio-D-ribulose 1-phosphate (R04420, EC 5.3.1.23). Catalysed by methylthioribose-1-phosphate isomerase: A4V01_21090.
* Uroporphyrinogen III <=> Precorrin 2. 2 S-Adenosyl-L-methionine + Uroporphyrinogen III <=> 2 S-Adenosyl-L-homocysteine + Precorrin 2 (R03194, EC 2.1.1.107). Catalysed by uroporphyrinogen III methyltransferase / synthase: A4V01_11360.
* Hydroxypyruvate <=> D-Glycerate. D-Glycerate + NAD+ <=> Hydroxypyruvate + NADH + H+ (R01388, EC 1.1.1.29). Catalysed by glycerate dehydrogenase: A4V01_04800.
* D-Glycerate <=> 2-Phospho-D-glycerate. D-Glycerate + ATP <=> 2-Phospho-D-glycerate + ADP (R08572, EC 2.7.1.165). Catalysed by glycerate 2-kinase: A4V01_00990, A4V01_07330.
* 2-Phosphoglycolate <=> Glycolate. 2-Phosphoglycolate + H2O <=> Glycolate + Orthophosphate (R01334, EC 3.1.3.18). Catalysed by phosphoglycolate phosphatase: A4V01_07025, A4V01_18895.
* Uridine <=> alpha-D-Ribose 1-phosphate. Uridine + Orthophosphate <=> Uracil + alpha-D-Ribose 1-phosphate (R01876, EC 2.4.2.2, 2.4.2.3). Catalysed by pyrimidine-nucleoside phosphorylase: deoA (A4V01_12025); uridine phosphorylase: A4V01_14880.
* D-Ribose 1,5-bisphosphate <=> D-Ribulose 1,5-bisphosphate (R10555, EC 5.3.1.29). Catalysed by ribose 1,5-bisphosphate isomerase: A4V01_03310, A4V01_03935.
* D-Ribulose 1-phosphate <=> Glycerone phosphate. D-Ribulose 1-phosphate <=> Glycerone phosphate + Glycolaldehyde (R12696, EC 4.1.2.17). Catalysed by L-fuculose-phosphate aldolase: A4V01_21075.
* 2,3,4,5-Tetrahydrodipicolinate <=> N-Acetyl-L-2-amino-6-oxopimelate. 2,3,4,5-Tetrahydrodipicolinate + Acetyl-CoA + H2O <=> N-Acetyl-L-2-amino-6-oxopimelate + CoA (R04364, EC 2.3.1.89). Catalysed by tetrahydrodipicolinate N-acetyltransferase: A4V01_03680.
* Xylitol <=> D-Xylulose. Xylitol + NAD+ <=> D-Xylulose + NADH + H+ (R01896, EC 1.1.1.14). Catalysed by L-iditol 2-dehydrogenase: A4V01_01270, A4V01_01285, A4V01_01320, A4V01_01990, A4V01_03115, A4V01_04775.
* D-Xylulose <=> D-Xylulose 5-phosphate. ATP + D-Xylulose <=> ADP + D-Xylulose 5-phosphate (R01639, EC 2.7.1.17). Catalysed by xylulokinase: A4V01_01965.
* Cob(II)yrinate a,c diamide <=> Adenosyl cobyrinate a,c diamide. 2 ATP + 2 Cob(II)yrinate a,c diamide + [Reduced NADPH---hemoprotein reductase] <=> 2 Triphosphate + 2 Adenosyl cobyrinate a,c diamide + [Oxidized NADPH---hemoprotein reductase] (R12184, EC 2.5.1.17). Catalysed by cob(I)alamin adenosyltransferase: A4V01_19685; cob(I)alamin adenosyltransferase: A4V01_20345.
* (3S)-3-Hydroxyadipyl-CoA <=> 3-Oxoadipyl-CoA. (3S)-3-Hydroxyadipyl-CoA + NAD+ <=> 3-Oxoadipyl-CoA + NADH + H+ (R06941, EC 1.1.1.157). Catalysed by 3-hydroxybutyryl-CoA dehydrogenase: A4V01_14685.
* 2,5-Diamino-6-(5-phospho-D-ribosylamino)pyrimidin-4(3H)-one <=> 2,5-Diamino-6-(5-phospho-D-ribitylamino)pyrimidin-4(3H)-one. 2,5-Diamino-6-(5-phospho-D-ribosylamino)pyrimidin-4(3H)-one + NADH + H+ <=> 2,5-Diamino-6-(5-phospho-D-ribitylamino)pyrimidin-4(3H)-one + NAD+ (R09375, EC 1.1.1.302). Catalysed by 2,5-diamino-6-(ribosylamino)-4(3H)-pyrimidinone 5'-phosphate reductase: A4V01_01240.
* L-Leucine <=> 4-Methyl-2-oxopentanoate. L-Leucine + 2-Oxoglutarate <=> 4-Methyl-2-oxopentanoate + L-Glutamate (R01090, EC 2.6.1.42). Catalysed by branched-chain amino acid aminotransferase: A4V01_09595.
* D-Fructose 6-phosphate <=> D-Mannose 6-phosphate. D-Mannose 6-phosphate <=> D-Fructose 6-phosphate (R00772, EC 5.3.1.8). Catalysed by mannose-6-phosphate isomerase: A4V01_05810, A4V01_15505, A4V01_19250, A4V01_19430.
* Anthraniloyl-CoA <=> 2-Methylquinolin-4-ol. Anthraniloyl-CoA + 2 Malonyl-CoA <=> 2-Methylquinolin-4-ol + 3 CO2 + 3 CoA (R12049, EC 2.3.1.-). Catalysed by acyl carrier protein: A4V01_17405.
* Indoleglycerol phosphate <=> Indole. Indoleglycerol phosphate <=> Indole + D-Glyceraldehyde 3-phosphate (R02340, EC 4.2.1.20). Catalysed by tryptophan synthase alpha chain: A4V01_20195; tryptophan synthase beta chain: A4V01_20190.
* 2-Dehydropantoate <=> (R)-Pantoate. (R)-Pantoate + NADP+ <=> 2-Dehydropantoate + NADPH + H+ (R02472, EC 1.1.1.169). Catalysed by 2-dehydropantoate 2-reductase: A4V01_00365.
* 5,10-Methylenetetrahydrofolate <=> 5-Methyltetrahydrofolate. 5-Methyltetrahydrofolate + NAD+ <=> 5,10-Methylenetetrahydrofolate + NADH + H+ (R07168, EC 1.5.1.54). Catalysed by methionine synthase / methylenetetrahydrofolate reductase (NADH): A4V01_18700.
* 2-Oxo-3-hydroxy-4-phosphobutanoate <=> O-Phospho-4-hydroxy-L-threonine. O-Phospho-4-hydroxy-L-threonine + 2-Oxoglutarate <=> 2-Oxo-3-hydroxy-4-phosphobutanoate + L-Glutamate (R05085, EC 2.6.1.52). Catalysed by phosphoserine aminotransferase: A4V01_18065.
* 2-Dehydro-3-deoxy-6-phospho-D-gluconate <=> D-Glyceraldehyde 3-phosphate + Pyruvate (R05605, EC 4.1.2.14). Catalysed by 2-dehydro-3-deoxyphosphogluconate aldolase / (4S)-4-hydroxy-2-oxoglutarate aldolase: A4V01_00825, A4V01_02600, A4V01_04740, A4V01_04815, A4V01_04845, A4V01_06195, A4V01_21670.
* Thiamin monophosphate <=> Thiamine. Thiamin monophosphate + H2O <=> Thiamine + Orthophosphate (R02135, EC 3.1.3.100). Catalysed by ribosome biogenesis GTPase / thiamine phosphate phosphatase: A4V01_08930.
* Thiamine <=> Thiamin diphosphate. ATP + Thiamine <=> AMP + Thiamin diphosphate (R00619, EC 2.7.6.2). Catalysed by thiamine pyrophosphokinase: A4V01_08940.
* 2-trans,6-trans-Farnesal <=> Farnesoic acid. 2-trans,6-trans-Farnesal + NAD+ + H2O <=> Farnesoic acid + NADH + H+ (R08146, EC 1.2.1.3). Catalysed by aldehyde dehydrogenase (NAD+): A4V01_08695.
* Dethiobiotin <=> Biotin. Dethiobiotin + Sulfur donor + 2 S-Adenosyl-L-methionine + 2 e- + 2 H+ <=> Biotin + 2 L-Methionine + 2 5'-Deoxyadenosine (R01078, EC 2.8.1.6). Catalysed by biotin synthase: A4V01_01920.
* L-Threonine <=> 2-Oxobutanoate. L-Threonine <=> 2-Oxobutanoate + Ammonia (R00996, EC 4.3.1.19). Catalysed by threonine dehydratase: A4V01_08370, A4V01_10655.
* Ammonia <=> L-Glutamine. ATP + L-Glutamate + Ammonia <=> ADP + Orthophosphate + L-Glutamine (R00253, EC 6.3.1.2). Catalysed by glutamine synthetase: A4V01_08475, A4V01_11395, A4V01_11420, A4V01_12360.
* Propanoyl-CoA <=> Propenoyl-CoA. Electron-transferring flavoprotein + Propanoyl-CoA <=> Reduced electron-transferring flavoprotein + Propenoyl-CoA (R04432, EC 1.3.8.1). Catalysed by butyryl-CoA dehydrogenase: A4V01_14700.
* D-Altronate <=> 2-Dehydro-3-deoxy-D-gluconate. D-Altronate <=> 2-Dehydro-3-deoxy-D-gluconate + H2O (R01540, EC 4.2.1.7). Catalysed by altronate dehydratase large subunit: A4V01_04880.
* dTDP-3,4-dioxo-2,6-dideoxy-D-glucose <=> dTDP-4-oxo-2,6-dideoxy-D-glucose. dTDP-3,4-dioxo-2,6-dideoxy-D-glucose + NADPH + H+ <=> dTDP-4-oxo-2,6-dideoxy-D-glucose + NADP+ (R05526, EC 1.1.1.384). Catalysed by dTDP-3,4-didehydro-2,6-dideoxy-alpha-D-glucose 3-reductase: A4V01_21325.
* L-Serine <=> Pyruvate. L-Serine <=> Pyruvate + Ammonia (R00220, EC 4.3.1.17, 4.3.1.19). Catalysed by L-serine dehydratase: A4V01_14415; threonine dehydratase: A4V01_08370, A4V01_10655.
* 3-Aminopropanal <=> beta-Alanine. 3-Aminopropanal + NAD+ + H2O <=> beta-Alanine + NADH + H+ (R00904, EC 1.2.1.3). Catalysed by aldehyde dehydrogenase (NAD+): A4V01_08695.
* Decaprenol phosphate + UDP-N-acetyl-D-glucosamine <=> GlcNAc-pyrophosphoryldecaprenol. UDP-N-acetyl-D-glucosamine + Decaprenol phosphate <=> UMP + GlcNAc-pyrophosphoryldecaprenol (R12075, EC 2.7.8.35). Catalysed by UDP-GlcNAc:undecaprenyl-phosphate/decaprenyl-phosphate GlcNAc-1-phosphate transferase: A4V01_00310.
* S-Adenosyl-L-methionine <=> S-Adenosyl-L-homocysteine. S-Adenosyl-L-methionine + DNA cytosine <=> S-Adenosyl-L-homocysteine + 5-Methylcytosine in DNA (R04858, EC 2.1.1.37). Catalysed by DNA (cytosine-5)-methyltransferase 1: A4V01_04195, A4V01_13080.
* 1D-myo-Inositol 3-phosphate <=> myo-Inositol. 1D-myo-Inositol 3-phosphate + H2O <=> myo-Inositol + Orthophosphate (R01187, EC 3.1.3.25). Catalysed by myo-inositol-1(or 4)-monophosphatase: A4V01_17285.
* N4-Acetylaminobutanal <=> 4-Acetamidobutanoate. N4-Acetylaminobutanal + NAD+ + H2O <=> 4-Acetamidobutanoate + NADH + H+ (R05050, EC 1.2.1.3). Catalysed by aldehyde dehydrogenase (NAD+): A4V01_08695.
* D-Ribulose 5-phosphate <=> D-Arabinose 5-phosphate. D-Arabinose 5-phosphate <=> D-Ribulose 5-phosphate (R01530, EC 5.3.1.13). Catalysed by arabinose-5-phosphate isomerase: A4V01_01380.
* Sulfite <=> Hydrogen sulfide. Hydrogen sulfide + 3 NADP+ + 3 H2O <=> Sulfite + 3 NADPH + 3 H+ (R00858, EC 1.8.1.2). Catalysed by anaerobic sulfite reductase subunit C: A4V01_17420; anaerobic sulfite reductase subunit A: A4V01_17410; anaerobic sulfite reductase subunit B: A4V01_17415.
* Sulfite <=> Hydrogen sulfide. Hydrogen sulfide + 6 Oxidized ferredoxin + 3 H2O <=> Sulfite + 6 Reduced ferredoxin + 6 H+ (R00859, EC 1.8.7.1). Catalysed by sulfite reductase (ferredoxin): A4V01_11345.
* 1-Acyl-sn-glycerol 3-phosphate <=> Phosphatidate. Phosphatidate + CoA <=> 1-Acyl-sn-glycerol 3-phosphate + Acyl-CoA (R02241, EC 2.3.1.51). Catalysed by 1-acyl-sn-glycerol-3-phosphate acyltransferase: A4V01_17340.
* 2,5-Dioxopentanoate <=> 2-Oxoglutarate. 2,5-Dioxopentanoate + NADP+ + H2O <=> 2-Oxoglutarate + NADPH + H+ (R00264, EC 1.2.1.3). Catalysed by aldehyde dehydrogenase (NAD+): A4V01_08695.
* (S)-1-Pyrroline-5-carboxylate <=> L-Proline. L-Proline + NAD+ <=> (S)-1-Pyrroline-5-carboxylate + NADH + H+ (R01248, EC 1.5.1.2). Catalysed by pyrroline-5-carboxylate reductase: A4V01_16640, A4V01_18435.
* dTDP-4-oxo-6-deoxy-D-glucose <=> dTDP-4-amino-4,6-dideoxy-D-galactose. dTDP-4-amino-4,6-dideoxy-D-galactose + 2-Oxoglutarate <=> dTDP-4-oxo-6-deoxy-D-glucose + L-Glutamate (R04438, EC 2.6.1.59). Catalysed by dTDP-4-amino-4,6-dideoxygalactose transaminase: A4V01_21320.
* alpha-D-Glucose 6-phosphate <=> D-Glucose 1-phosphate. D-Glucose 1-phosphate <=> alpha-D-Glucose 6-phosphate (R00959, EC 5.4.2.2). Catalysed by phosphoglucomutase: A4V01_20985.
* Phosphatidate <=> CDP-diacylglycerol. CTP + Phosphatidate <=> Diphosphate + CDP-diacylglycerol (R01799, EC 2.7.7.41). Catalysed by phosphatidate cytidylyltransferase: A4V01_11825.
* L-Arogenate <=> L-Phenylalanine. L-Arogenate <=> L-Phenylalanine + H2O + CO2 (R00691, EC 4.2.1.51). Catalysed by chorismate mutase / prephenate dehydratase: A4V01_01515.
* D-Ribose 5-phosphate <=> 5-Phospho-alpha-D-ribose 1-diphosphate. ATP + D-Ribose 5-phosphate <=> AMP + 5-Phospho-alpha-D-ribose 1-diphosphate (R01049, EC 2.7.6.1). Catalysed by ribose-phosphate pyrophosphokinase: A4V01_02385.
* 6-Deoxy-6-sulfo-D-fructose <=> 6-Deoxy-6-sulfo-D-fructose 1-phosphate. ATP + 6-Deoxy-6-sulfo-D-fructose <=> ADP + 6-Deoxy-6-sulfo-D-fructose 1-phosphate (R10970, EC 2.7.1.184). Catalysed by sulfofructose kinase: A4V01_04125.
* Malonyl-[acyl-carrier protein] + Hexadecanoyl-[acp] <=> 3-Oxostearoyl-[acp]. Hexadecanoyl-[acp] + Malonyl-[acyl-carrier protein] <=> 3-Oxostearoyl-[acp] + Acyl-carrier protein + CO2 (R07762, EC 2.3.1.179). Catalysed by 3-oxoacyl-[acyl-carrier-protein] synthase II: A4V01_17355.
* 3-Oxostearoyl-[acp] <=> (3R)-3-Hydroxyoctadecanoyl-[acyl-carrier protein]. 3-Oxostearoyl-[acp] + NADPH + H+ <=> (3R)-3-Hydroxyoctadecanoyl-[acyl-carrier protein] + NADP+ (R07763, EC 1.1.1.100). Catalysed by 3-oxoacyl-[acyl-carrier protein] reductase: A4V01_17360.
* (3R)-3-Hydroxyoctadecanoyl-[acyl-carrier protein] <=> (2E)-Octadecenoyl-[acp]. (3R)-3-Hydroxyoctadecanoyl-[acyl-carrier protein] <=> (2E)-Octadecenoyl-[acp] + H2O (R07764, EC 2.3.1.-, 4.2.1.-). Catalysed by 3-hydroxyacyl-[acyl-carrier-protein] dehydratase: A4V01_17350.
* (2E)-Octadecenoyl-[acp] <=> Octadecanoyl-[acyl-carrier protein]. (2E)-Octadecenoyl-[acp] + NADH + H+ <=> Octadecanoyl-[acyl-carrier protein] + NAD+ (R07765, EC 1.3.1.9). Catalysed by enoyl-[acyl-carrier protein] reductase II: A4V01_17375.
* CoA <=> Acyl-carrier protein. CoA + Apo-[acyl-carrier protein] <=> Adenosine 3',5'-bisphosphate + Acyl-carrier protein (R01625, EC 2.7.8.7). Catalysed by holo-[acyl-carrier protein] synthase: A4V01_17345.
* Acetoacetyl-CoA <=> Acetoacetate. Acetoacetyl-CoA + Acetate <=> Acetoacetate + Acetyl-CoA (R01359, EC 2.8.3.8). Catalysed by acetate CoA-transferase: A4V01_00375.
* Acetoacetyl-CoA <=> (S)-3-Hydroxybutanoyl-CoA. (S)-3-Hydroxybutanoyl-CoA + NADP+ <=> Acetoacetyl-CoA + NADPH + H+ (R01976, EC 1.1.1.157). Catalysed by 3-hydroxybutyryl-CoA dehydrogenase: A4V01_14685.
* Propanoyl-CoA <=> Propanoyl phosphate. Propanoyl-CoA + Orthophosphate <=> Propanoyl phosphate + CoA (R00921, EC 2.3.1.8). Catalysed by phosphate acetyltransferase: A4V01_04140, A4V01_14840, A4V01_20430.
* Fumarate <=> L-Aspartate. L-Aspartate <=> Fumarate + Ammonia (R00490, EC 4.3.1.1). Catalysed by aspartate ammonia-lyase: aspA (A4V01_11380).
* L-Glutamate <=> L-Glutamine. L-Glutamine + H2O <=> L-Glutamate + Ammonia (R00256, EC 6.3.5.5). Catalysed by carbamoyl-phosphate synthase large subunit: A4V01_14915, A4V01_14945; carbamoyl-phosphate synthase small subunit: A4V01_14920, A4V01_14950.
* L-Glutamate <=> D-Glutamate (R00260, EC 5.1.1.3). Catalysed by glutamate racemase: A4V01_18295.
* 2-Oxoglutarate <=> L-Glutamate. 2 L-Glutamate + NADP+ <=> L-Glutamine + 2-Oxoglutarate + NADPH + H+ (R00114, EC 1.4.1.13). Catalysed by glutamate synthase (NADPH) small chain: A4V01_12170.
* (4R)-4-Hydroxy-2-oxoglutarate <=> L-erythro-4-Hydroxyglutamate. D-Aspartate + (4R)-4-Hydroxy-2-oxoglutarate <=> Oxaloacetate + L-erythro-4-Hydroxyglutamate (R05053, EC 2.6.1.21). Catalysed by D-alanine transaminase: A4V01_18200.
* Glycine <=> L-Threonine. L-Threonine <=> Glycine + Acetaldehyde (R00751, EC 4.1.2.48). Catalysed by threonine aldolase: A4V01_14665.
* Ammonia <=> Hydroxylamine. Ammonia + NAD+ + H2O <=> Hydroxylamine + NADH + H+ (R00143, EC 1.7.99.1). Catalysed by hydroxylamine reductase: A4V01_03395.
* Acetaldehyde <=> Acetate. Acetaldehyde + NAD+ + H2O <=> Acetate + NADH + H+ (R00710, EC 1.2.1.3). Catalysed by aldehyde dehydrogenase (NAD+): A4V01_08695.
* Acetaldehyde <=> Phosphonoacetaldehyde. Phosphonoacetaldehyde + H2O <=> Acetaldehyde + Orthophosphate (R00747, EC 3.11.1.1). Catalysed by phosphonoacetaldehyde hydrolase: A4V01_05710.
* Methylphosphonate <=> alpha-D-Ribose 1-methylphosphonate 5-triphosphate. ATP + Methylphosphonate <=> alpha-D-Ribose 1-methylphosphonate 5-triphosphate + Adenine (R10185, EC 2.7.8.37). Catalysed by alpha-D-ribose 1-methylphosphonate 5-triphosphate synthase subunit PhnL: A4V01_17295; alpha-D-ribose 1-methylphosphonate 5-triphosphate synthase subunit PhnI: A4V01_17320; alpha-D-ribose 1-methylphosphonate 5-triphosphate synthase subunit PhnH: A4V01_17325; alpha-D-ribose 1-methylphosphonate 5-triphosphate synthase subunit PhnG: A4V01_17330.
* alpha-D-Ribose 1-methylphosphonate 5-triphosphate <=> alpha-D-Ribose 1-methylphosphonate 5-phosphate. alpha-D-Ribose 1-methylphosphonate 5-triphosphate + H2O <=> alpha-D-Ribose 1-methylphosphonate 5-phosphate + Diphosphate (R10186, EC 3.6.1.63). Catalysed by alpha-D-ribose 1-methylphosphonate 5-triphosphate diphosphatase: A4V01_17305.
* alpha-D-Ribose 1-methylphosphonate 5-phosphate <=> alpha-D-Ribose 1,2-cyclic phosphate 5-phosphate. alpha-D-Ribose 1-methylphosphonate 5-phosphate + S-Adenosyl-L-methionine + Reduced acceptor <=> alpha-D-Ribose 1,2-cyclic phosphate 5-phosphate + Methane + L-Methionine + 5'-Deoxyadenosine + Acceptor (R10204, EC 4.7.1.1). Catalysed by alpha-D-ribose 1-methylphosphonate 5-phosphate C-P lyase: A4V01_17315.
* (S)-Lactate <=> Lactoyl-CoA. Lactoyl-CoA + Propanoate <=> (S)-Lactate + Propanoyl-CoA (R01449, EC 2.8.3.1). Catalysed by propionate CoA-transferase: A4V01_14675.
* Pyruvate <=> Acetyl-CoA. Acetyl-CoA + Formate <=> CoA + Pyruvate (R00212, EC 2.3.1.54). Catalysed by formate C-acetyltransferase: A4V01_14865.
* Pyruvate <=> (S)-Lactate. (S)-Lactate + NAD+ <=> Pyruvate + NADH + H+ (R00703, EC 1.1.1.27). Catalysed by L-lactate dehydrogenase: A4V01_17795, A4V01_17800.
* Pyruvate <=> L-Cysteine. L-Cysteine + H2O <=> Hydrogen sulfide + Pyruvate + Ammonia (R00782, EC 4.4.1.13). Catalysed by cysteine-S-conjugate beta-lyase: A4V01_01385, A4V01_04090, A4V01_04520, A4V01_15755, A4V01_16195.
* L-Cystine <=> Thiocysteine. L-Cystine + H2O <=> Pyruvate + Ammonia + Thiocysteine (R02408, EC 4.4.1.13). Catalysed by cysteine-S-conjugate beta-lyase: A4V01_01385, A4V01_04090, A4V01_04520, A4V01_15755, A4V01_16195.
* Pyruvate <=> D-Alanine. D-Alanine + 2-Oxoglutarate <=> Pyruvate + D-Glutamate (R01148, EC 2.6.1.21). Catalysed by D-alanine transaminase: A4V01_18200.
* D-Alanine <=> D-Alanyl-D-alanine. ATP + 2 D-Alanine <=> ADP + Orthophosphate + D-Alanyl-D-alanine (R01150, EC 6.3.2.4). Catalysed by D-alanine-D-alanine ligase: A4V01_07170.
* Pyruvate <=> D-Alanine. D-Amino acid + Pyruvate <=> 2-Oxo acid + D-Alanine (R01344, EC 2.6.1.21). Catalysed by D-alanine transaminase: A4V01_18200.
* L-Cysteine + [Enzyme]-cysteine <=> [Enzyme]-S-sulfanylcysteine. [Enzyme]-cysteine + L-Cysteine <=> [Enzyme]-S-sulfanylcysteine + L-Alanine (R07460, EC 2.8.1.7). Catalysed by cysteine desulfurase: A4V01_11660.
* Phosphoenolpyruvate <=> Pyruvate. Nucleoside triphosphate + Pyruvate <=> NDP + Phosphoenolpyruvate (R02320, EC 2.7.1.40). Catalysed by pyruvate kinase: A4V01_09995, A4V01_12110.
* Oxaloacetate <=> L-Aspartate. L-Aspartate + H2O + Oxygen <=> Oxaloacetate + Ammonia + Hydrogen peroxide (R00357, EC 1.4.3.16). Catalysed by L-aspartate oxidase: A4V01_02560.
* Glyoxylate <=> Glycolate. Glycolate + NAD+ <=> Glyoxylate + NADH + H+ (R00717, EC 1.1.1.29). Catalysed by glycerate dehydrogenase: A4V01_04800.
* 4-Hydroxybutanoic acid <=> Succinate semialdehyde. 4-Hydroxybutanoic acid + NAD+ <=> Succinate semialdehyde + NADH + H+ (R01644, EC 1.1.1.61). Catalysed by 4-hydroxybutyrate dehydrogenase: A4V01_08655.
* 2-Methylpropanoyl-CoA <=> 2-Methylprop-2-enoyl-CoA. 2-Methylpropanoyl-CoA + Acceptor <=> 2-Methylprop-2-enoyl-CoA + Reduced acceptor (R02661, EC 1.3.8.1). Catalysed by butyryl-CoA dehydrogenase: A4V01_14700.
* (S)-3-Hydroxyisobutyrate <=> (S)-Methylmalonate semialdehyde. (S)-3-Hydroxyisobutyrate + NAD+ <=> (S)-Methylmalonate semialdehyde + NADH + H+ (R05066, EC 1.1.1.31). Catalysed by 3-hydroxyisobutyrate dehydrogenase: A4V01_15615.

Name of this pathway: Metabolic pathways - Erysipelotrichaceae bacterium I46
KEGG pathway erb01100
